Inositol phosphate metabolism in Kutzneria viridogrisea DSM 43870
Subsystem of KBase model GCF_000525635.1, a genome-scale metabolic model of Kutzneria viridogrisea DSM 43870. It holds 7 reactions and 10 genes.
The model file names no subsystems; reactions are grouped by the subsystem or pathway that their identifiers have in BiGG, VMH, KEGG or MetaCyc, so a group may be only a fragment of its pathway.

- H2O + Inositol 1-phosphate -> Phosphate + L-Inositol in the cytosol. 1D-myo-Inositol 1-phosphate phosphohydrolase (EC 3.1.3.25), encoded by KALB_RS33640 and KALB_RS23610 and KALB_RS40850. KEGG R01185.
- Inositol 1-phosphate <-> D-glucose-6-phosphate in the cytosol. myo-Inositol-1-phosphate synthase, encoded by KALB_RS28315 and KALB_RS43045 and KALB_RS18150.
- DKHP <-> Glycerone-phosphate + 3-Oxopropanoate in the cytosol. 2-Deoxy-5-keto-D-gluconic acid 6-phosphate Dihydroxyacetone phosphate-lyase (EC 4.1.2.29), encoded by KALB_RS41965. KEGG R05378.
- H2O + Inositol 4-phosphate -> Phosphate + L-Inositol in the cytosol. 1D-myo-Inositol 4-phosphate phosphohydrolase (EC 3.1.3.25), encoded by KALB_RS33640 and KALB_RS23610 and KALB_RS40850. KEGG R01186.
- 2-Inosose -> H2O + DKDI in the cytosol. 2,4,6/3,5-Pentahydroxycyclohexanone hydro-lyase (EC 4.2.1.44), encoded by KALB_RS41990. KEGG R02782.
- H2O + DKDI -> H+ + 5-Deoxy glucuronic acid in the cytosol. 3D-(3,5/4)-Trihydroxycyclohexane-1,2-dione acylhydrolase (decyclizing) (EC 3.7.1.-, 3.7.1.22), encoded by KALB_RS41955. KEGG R08603.
- 5-Deoxy glucuronic acid <-> DKH in the cytosol. 5-Deoxy-glucuranate isomerase (EC 5.3.1.-), encoded by KALB_RS41960. KEGG R08503.

Genes: KALB_RS33640, KALB_RS23610, KALB_RS40850, KALB_RS28315, KALB_RS43045, KALB_RS18150, KALB_RS41965, KALB_RS41960, KALB_RS41990, KALB_RS41955